L-alanine biosynthesis I in an organism or community that the file does not name
Subsystem of bsubtilis (hollowjellyfish0405/GEM-Analysis-gapseq-AlphaGEM-Zebrafish), a genome-scale metabolic model of an organism or community that the file does not name. It holds 3 reactions and 2 genes.

- 2-Oxoglutarate + L-Leucine <=> L-Glutamate + 4MOP in the cytosol. L-Leucine:2-oxoglutarate aminotransferase (EC 2.6.1.42), encoded by sp_O31461_O31461 or sp_P39576_P39576. KEGG R01090; MetaNetX MNXR96229.
- 2-Oxoglutarate + L-Valine <=> L-Glutamate + 3-Methyl-2-oxobutanoate in the cytosol. L-Valine:2-oxoglutarate aminotransferase (EC 2.6.1.42), encoded by sp_O31461_O31461 or sp_P39576_P39576. KEGG R01214; MetaNetX MNXR96230.
- 2-Oxoglutarate + L-Isoleucine <=> L-Glutamate + 3MOP in the cytosol. L-Isoleucine:2-oxoglutarate aminotransferase (EC 2.6.1.42), encoded by sp_O31461_O31461 or sp_P39576_P39576. KEGG R02199; MetaNetX MNXR96228.